# Metabolic pathways - Bifidobacterium longum subsp. longum KACC 91563 (part 2 of 4)
KEGG pathway blk01100
Organism: Bifidobacterium longum subsp. longum KACC 91563 (Prokaryotes > Bacteria > Actinomycetota > Bifidobacterium)
Projected from a reference pathway through KEGG orthologs, so not all of it need apply to this organism.

Galactose degradation, Leloir pathway, galactose => alpha-D-glucose-1P (module M00632, complete in this genome):
(2) alpha-D-Galactose <=> alpha-D-Galactose 1-phosphate. ATP + alpha-D-Galactose <=> ADP + alpha-D-Galactose 1-phosphate (R01092, EC 2.7.1.6). Catalysed by galactokinase: galK (BLNIAS_02201).
(3) alpha-D-Galactose 1-phosphate + UDP-glucose <=> UDP-alpha-D-galactose + D-Glucose 1-phosphate. UDP-glucose + alpha-D-Galactose 1-phosphate <=> D-Glucose 1-phosphate + UDP-alpha-D-galactose (R00955, EC 2.7.7.12). Catalysed by UDPglucose--hexose-1-phosphate uridylyltransferase: BLNIAS_00372, galT1 (BLNIAS_02203).
(4) UDP-alpha-D-galactose <=> UDP-glucose. UDP-glucose <=> UDP-alpha-D-galactose (R00291, EC 5.1.3.2). Catalysed by UDP-glucose 4-epimerase: BLNIAS_00373, BLNIAS_00453.

Leucine biosynthesis, 2-oxoisovalerate => 2-oxoisocaproate (module M00432, complete in this genome):
(1) 3-Methyl-2-oxobutanoic acid + Acetyl-CoA <=> alpha-Isopropylmalate. alpha-Isopropylmalate + CoA <=> Acetyl-CoA + 3-Methyl-2-oxobutanoic acid + H2O (R01213, EC 2.3.3.13). Catalysed by 2-isopropylmalate synthase: BLNIAS_02599.
(2) alpha-Isopropylmalate => (2R,3S)-3-Isopropylmalate. alpha-Isopropylmalate <=> 2-Isopropylmaleate + H2O (R03968, EC 4.2.1.33). Catalysed by 3-isopropylmalate/(R)-2-methylmalate dehydratase large subunit: BLNIAS_00138; 3-isopropylmalate/(R)-2-methylmalate dehydratase small subunit: BLNIAS_00140. Then: (2R,3S)-3-Isopropylmalate <=> 2-Isopropylmaleate + H2O (R04001, EC 4.2.1.33). Catalysed by 3-isopropylmalate/(R)-2-methylmalate dehydratase large subunit: BLNIAS_00138; 3-isopropylmalate/(R)-2-methylmalate dehydratase small subunit: BLNIAS_00140.
(3) (2R,3S)-3-Isopropylmalate <=> 4-Methyl-2-oxopentanoate. (2R,3S)-3-Isopropylmalate + NAD+ <=> (2S)-2-Isopropyl-3-oxosuccinate + NADH + H+ (R04426, EC 1.1.1.85). Catalysed by 3-isopropylmalate dehydrogenase: BLNIAS_02213. Then: 4-Methyl-2-oxopentanoate + CO2 <=> (2S)-2-Isopropyl-3-oxosuccinate (R01652). Non-enzymatic.

Serine biosynthesis, glycerate-3P => serine (module M00020, complete in this genome):
(1) 3-Phospho-D-glycerate <=> 3-Phosphonooxypyruvate. 3-Phospho-D-glycerate + NAD+ <=> 3-Phosphonooxypyruvate + NADH + H+ (R01513, EC 1.1.1.95). Catalysed by D-3-phosphoglycerate dehydrogenase / 2-oxoglutarate reductase: BLNIAS_00982.
(2) 3-Phosphonooxypyruvate <=> O-Phospho-L-serine. O-Phospho-L-serine + 2-Oxoglutarate <=> 3-Phosphonooxypyruvate + L-Glutamate (R04173, EC 2.6.1.52). Catalysed by phosphoserine aminotransferase: BLNIAS_00397.
(3) O-Phospho-L-serine <=> L-Serine. O-Phospho-L-serine + H2O <=> L-Serine + Orthophosphate (R00582, EC 3.1.3.3). Catalysed by phosphoserine phosphatase: BLNIAS_00668.

Proline biosynthesis, glutamate => proline (module M00015, complete in this genome):
(1) L-Glutamate <=> L-Glutamyl 5-phosphate. ATP + L-Glutamate <=> ADP + L-Glutamyl 5-phosphate (R00239, EC 2.7.2.11). Catalysed by glutamate 5-kinase: BLNIAS_00181.
(2) L-Glutamyl 5-phosphate <=> L-Glutamate 5-semialdehyde. L-Glutamate 5-semialdehyde + Orthophosphate + NADP+ <=> L-Glutamyl 5-phosphate + NADPH + H+ (R03313, EC 1.2.1.41). Catalysed by glutamate-5-semialdehyde dehydrogenase: BLNIAS_01909.
(3) L-Glutamate 5-semialdehyde <=> (S)-1-Pyrroline-5-carboxylate. L-Glutamate 5-semialdehyde <=> (S)-1-Pyrroline-5-carboxylate + H2O (R03314). Non-enzymatic.
(4) (S)-1-Pyrroline-5-carboxylate <=> L-Proline. L-Proline + NADP+ <=> (S)-1-Pyrroline-5-carboxylate + NADPH + H+ (R01251, EC 1.5.1.2). Catalysed by pyrroline-5-carboxylate reductase: BLNIAS_01750.

Arginine biosynthesis, ornithine => arginine (module M00844, complete in this genome):
(1) Carbamoyl phosphate + L-Ornithine <=> L-Citrulline. Carbamoyl phosphate + L-Ornithine <=> Orthophosphate + L-Citrulline (R01398, EC 2.1.3.3). Catalysed by ornithine carbamoyltransferase: argF (BLNIAS_01955).
(2) L-Citrulline + L-Aspartate <=> N-(L-Arginino)succinate. ATP + L-Citrulline + L-Aspartate <=> AMP + Diphosphate + N-(L-Arginino)succinate (R01954, EC 6.3.4.5). Catalysed by argininosuccinate synthase: BLNIAS_01951.
(3) N-(L-Arginino)succinate <=> L-Arginine + Fumarate. N-(L-Arginino)succinate <=> Fumarate + L-Arginine (R01086, EC 4.3.2.1). Catalysed by argininosuccinate lyase: BLNIAS_01949.

Phosphate acetyltransferase-acetate kinase pathway, acetyl-CoA => acetate (module M00579, complete in this genome):
(1) Acetyl-CoA <=> Acetyl phosphate. Acetyl-CoA + Orthophosphate <=> CoA + Acetyl phosphate (R00230, EC 2.3.1.8). Catalysed by phosphate acetyltransferase: BLNIAS_01817.
(2) Acetyl phosphate <=> Acetate. ATP + Acetate <=> ADP + Acetyl phosphate (R00315, EC 2.7.2.1). Catalysed by acetate kinase: ackA (BLNIAS_01819).

Tetrahydrofolate biosynthesis, GTP => THF (module M00126, partly present):
(1) GTP <=> Formamidopyrimidine nucleoside triphosphate. GTP + H2O <=> Formamidopyrimidine nucleoside triphosphate (R00428, EC 3.5.4.16). Catalysed by GTP cyclohydrolase IA: BLNIAS_00472.
(2) Formamidopyrimidine nucleoside triphosphate <=> 2,5-Diaminopyrimidine nucleoside triphosphate. Formamidopyrimidine nucleoside triphosphate + H2O <=> 2,5-Diaminopyrimidine nucleoside triphosphate + Formate (R05046, EC 3.5.4.16). Catalysed by GTP cyclohydrolase IA: BLNIAS_00472.
(3) 2,5-Diaminopyrimidine nucleoside triphosphate <=> 2,5-Diamino-6-(5'-triphosphoryl-3',4'-trihydroxy-2'-oxopentyl)-amino-4-oxopyrimidine (R05048, EC 3.5.4.16). Catalysed by GTP cyclohydrolase IA: BLNIAS_00472.
(4) 2,5-Diamino-6-(5'-triphosphoryl-3',4'-trihydroxy-2'-oxopentyl)-amino-4-oxopyrimidine <=> 7,8-Dihydroneopterin 3'-triphosphate. 7,8-Dihydroneopterin 3'-triphosphate + H2O <=> 2,5-Diamino-6-(5'-triphosphoryl-3',4'-trihydroxy-2'-oxopentyl)-amino-4-oxopyrimidine (R04639, EC 3.5.4.16). Catalysed by GTP cyclohydrolase IA: BLNIAS_00472.
(5) 7,8-Dihydroneopterin 3'-triphosphate <=> Dihydroneopterin phosphate. Reaction R04638. No gene is listed for this step.
(6) Dihydroneopterin phosphate <=> 7,8-Dihydroneopterin. Reaction R04621. No gene is listed for this step.
(7) 7,8-Dihydroneopterin <=> 6-(Hydroxymethyl)-7,8-dihydropterin. 7,8-Dihydroneopterin <=> Glycolaldehyde + 6-(Hydroxymethyl)-7,8-dihydropterin (R03504, EC 4.1.2.25). Catalysed by dihydroneopterin aldolase / 2-amino-4-hydroxy-6-hydroxymethyldihydropteridine diphosphokinase: BLNIAS_00474.
(8) 6-(Hydroxymethyl)-7,8-dihydropterin <=> 6-Hydroxymethyl-7,8-dihydropterin diphosphate. ATP + 6-(Hydroxymethyl)-7,8-dihydropterin <=> AMP + 6-Hydroxymethyl-7,8-dihydropterin diphosphate (R03503, EC 2.7.6.3). Catalysed by dihydroneopterin aldolase / 2-amino-4-hydroxy-6-hydroxymethyldihydropteridine diphosphokinase: BLNIAS_00474.
(9) From the product of step 7: 6-(Hydroxymethyl)-7,8-dihydropterin <=> Dihydropteroate. 6-(Hydroxymethyl)-7,8-dihydropterin + 4-Aminobenzoate <=> Dihydropteroate + H2O (R03066, EC 2.5.1.15). Catalysed by dihydropteroate synthase: BLNIAS_00473.
(10) From the product of step 8: 6-Hydroxymethyl-7,8-dihydropterin diphosphate <=> Dihydropteroate. 6-Hydroxymethyl-7,8-dihydropterin diphosphate + 4-Aminobenzoate <=> Diphosphate + Dihydropteroate (R03067, EC 2.5.1.15). Catalysed by dihydropteroate synthase: BLNIAS_00473.
(11) Dihydropteroate <=> Dihydrofolate. ATP + Dihydropteroate + L-Glutamate <=> ADP + Orthophosphate + Dihydrofolate (R02237, EC 6.3.2.12, 6.3.2.17). Catalysed by dihydrofolate synthase / folylpolyglutamate synthase: BLNIAS_01036.
(12) Dihydrofolate <=> Tetrahydrofolate. Tetrahydrofolate + NAD+ <=> Dihydrofolate + NADH + H+ (R00936, EC 1.5.1.3). Catalysed by dihydrofolate reductase: BLNIAS_00404. Alternatively: Tetrahydrofolate + NADP+ <=> Dihydrofolate + NADPH + H+ (R00939, EC 1.5.1.3). Catalysed by dihydrofolate reductase: BLNIAS_00404.

Citrate cycle (TCA cycle, Krebs cycle) (module M00009, partly present):
(1) Acetyl-CoA + Oxaloacetate <=> Citrate. Reaction R00351 (BLNIAS_00560), as in step 1 of module M00010.
(2) Citrate <=> Isocitrate. Reaction R01325 (BLNIAS_01104), as in step 2 of module M00010. Then: Reaction R01900 (BLNIAS_01104), as in step 2 of module M00010. Alternatively: Reaction R01324 (BLNIAS_01104), as in step 2 of module M00010.
(3) Isocitrate <=> 2-Oxoglutarate. Reaction R01899 (BLNIAS_01297), as in step 3 of module M00010. Then: Reaction R00268 (BLNIAS_01297), as in step 3 of module M00010. Alternatively: Reaction R00267 (BLNIAS_01297), as in step 3 of module M00010.
(4) 2-Oxoglutarate + Enzyme N6-(lipoyl)lysine => [Dihydrolipoyllysine-residue succinyltransferase] S-succinyldihydrolipoyllysine. Reaction R00621 then R03316 or R01700. No gene is listed for this step.
(5) [Dihydrolipoyllysine-residue succinyltransferase] S-succinyldihydrolipoyllysine => Succinyl-CoA + Enzyme N6-(dihydrolipoyl)lysine. Reaction R02570. No gene is listed for this step.
(6) Enzyme N6-(dihydrolipoyl)lysine <=> Enzyme N6-(lipoyl)lysine. Enzyme N6-(dihydrolipoyl)lysine + NAD+ <=> Enzyme N6-(lipoyl)lysine + NADH + H+ (R07618, EC 1.8.1.4). Catalysed by dihydrolipoyl dehydrogenase: BLNIAS_01976.
(7) Succinyl-CoA <=> Succinate. ATP + Succinate + CoA <=> ADP + Orthophosphate + Succinyl-CoA (R00405, EC 6.2.1.5). Catalysed by succinyl-CoA synthetase alpha subunit: BLNIAS_01388; succinyl-CoA synthetase beta subunit: BLNIAS_01386.
(8) Succinate <=> Fumarate. Quinone + Succinate <=> Hydroquinone + Fumarate (R02164, EC 1.3.5.1). Catalysed by succinate dehydrogenase flavoprotein subunit: BLNIAS_01767; succinate dehydrogenase iron-sulfur subunit: BLNIAS_01768.
(9) Fumarate <=> (S)-Malate. Reaction R01082. No gene is listed for this step.
(10) (S)-Malate <=> Oxaloacetate. Reaction R00342 or R00361. No gene is listed for this step.

Reductive pentose phosphate cycle (Calvin cycle) (module M00165, partly present):
(1) CO2 + D-Ribulose 1,5-bisphosphate <=> 3-Phospho-D-glycerate. Reaction R00024. No gene is listed for this step.
(2) 3-Phospho-D-glycerate <=> 3-Phospho-D-glyceroyl phosphate. Reaction R01512 (BLNIAS_01349), as in step 3 of module M00002.
(3) 3-Phospho-D-glyceroyl phosphate <=> D-Glyceraldehyde 3-phosphate. Reaction R01061 (BLNIAS_01052), as in step 2 of module M00002.
(4) D-Glyceraldehyde 3-phosphate <=> Glycerone phosphate. Reaction R01015 (BLNIAS_01351), as in step 1 of module M00002.
(5) D-Glyceraldehyde 3-phosphate + Glycerone phosphate <=> D-Fructose 1,6-bisphosphate. D-Fructose 1,6-bisphosphate <=> Glycerone phosphate + D-Glyceraldehyde 3-phosphate (R01068, EC 4.1.2.13). Catalysed by fructose-bisphosphate aldolase, class II: BLNIAS_02699.
(6) D-Fructose 1,6-bisphosphate <=> D-Fructose 6-phosphate. Reaction R00762. No gene is listed for this step.
(7) D-Fructose 6-phosphate + D-Glyceraldehyde 3-phosphate <=> D-Erythrose 4-phosphate + D-Xylulose 5-phosphate. Reaction R01067 (BLNIAS_01365), as in step 8 of module M00004.
(8) D-Erythrose 4-phosphate + Glycerone phosphate <=> Sedoheptulose 1,7-bisphosphate. Sedoheptulose 1,7-bisphosphate <=> Glycerone phosphate + D-Erythrose 4-phosphate (R01829, EC 4.1.2.13). Catalysed by fructose-bisphosphate aldolase, class II: BLNIAS_02699.
(9) From the product of step 7: D-Erythrose 4-phosphate + D-Fructose 6-phosphate <=> Sedoheptulose 7-phosphate + D-Glyceraldehyde 3-phosphate. Reaction R08575 (BLNIAS_01362), as in step 7 of module M00004.
(10) From the product of step 8: Sedoheptulose 1,7-bisphosphate <=> Sedoheptulose 7-phosphate. Reaction R01845. No gene is listed for this step.
(11) Sedoheptulose 7-phosphate + D-Glyceraldehyde 3-phosphate <=> D-Ribose 5-phosphate + D-Xylulose 5-phosphate. Reaction R01641 (BLNIAS_01365), as in step 6 of module M00004.
(12) D-Ribose 5-phosphate <=> D-Ribulose 5-phosphate. Reaction R01056 (BLNIAS_00341), as in step 5 of module M00004.
(13) From the product of step 11: D-Xylulose 5-phosphate <=> D-Ribulose 5-phosphate. Reaction R01529 (rpe), as in step 4 of module M00004.
(14) D-Ribulose 5-phosphate <=> D-Ribulose 1,5-bisphosphate. Reaction R01523. No gene is listed for this step.

Histidine biosynthesis, PRPP => histidine (module M00026, partly present):
(1) 5-Phospho-alpha-D-ribose 1-diphosphate <=> 1-(5-Phospho-D-ribosyl)-ATP. 1-(5-Phospho-D-ribosyl)-ATP + Diphosphate <=> ATP + 5-Phospho-alpha-D-ribose 1-diphosphate (R01071, EC 2.4.2.17). Catalysed by ATP phosphoribosyltransferase: hisG (BLNIAS_01446).
(2) 1-(5-Phospho-D-ribosyl)-ATP <=> Phosphoribosyl-AMP. 1-(5-Phospho-D-ribosyl)-ATP + H2O <=> Phosphoribosyl-AMP + Diphosphate (R04035, EC 3.6.1.31). Catalysed by phosphoribosyl-ATP pyrophosphohydrolase: BLNIAS_01447.
(3) Phosphoribosyl-AMP <=> 5-(5-Phospho-D-ribosylaminoformimino)-1-(5-phosphoribosyl)-imidazole-4-carboxamide. Phosphoribosyl-AMP + H2O <=> 5-(5-Phospho-D-ribosylaminoformimino)-1-(5-phosphoribosyl)-imidazole-4-carboxamide (R04037, EC 3.5.4.19). Catalysed by phosphoribosyl-AMP cyclohydrolase: BLNIAS_01317.
(4) 5-(5-Phospho-D-ribosylaminoformimino)-1-(5-phosphoribosyl)-imidazole-4-carboxamide <=> N-(5'-Phospho-D-1'-ribulosylformimino)-5-amino-1-(5''-phospho-D-ribosyl)-4-imidazolecarboxamide (R04640, EC 5.3.1.16). Catalysed by phosphoribosyl isomerase A: BLNIAS_00957.
(5) N-(5'-Phospho-D-1'-ribulosylformimino)-5-amino-1-(5''-phospho-D-ribosyl)-4-imidazolecarboxamide <=> D-erythro-1-(Imidazol-4-yl)glycerol 3-phosphate. N-(5'-Phospho-D-1'-ribulosylformimino)-5-amino-1-(5''-phospho-D-ribosyl)-4-imidazolecarboxamide + L-Glutamine <=> D-erythro-1-(Imidazol-4-yl)glycerol 3-phosphate + 1-(5'-Phosphoribosyl)-5-amino-4-imidazolecarboxamide + L-Glutamate (R04558, EC 4.3.2.10). Catalysed by imidazole glycerol-phosphate synthase subunit HisF: BLNIAS_01316; imidazole glycerol-phosphate synthase subunit HisH: BLNIAS_00956.
(6) D-erythro-1-(Imidazol-4-yl)glycerol 3-phosphate <=> 3-(Imidazol-4-yl)-2-oxopropyl phosphate. D-erythro-1-(Imidazol-4-yl)glycerol 3-phosphate <=> 3-(Imidazol-4-yl)-2-oxopropyl phosphate + H2O (R03457, EC 4.2.1.19). Catalysed by imidazoleglycerol-phosphate dehydratase: BLNIAS_00954.
(7) 3-(Imidazol-4-yl)-2-oxopropyl phosphate <=> L-Histidinol phosphate. L-Histidinol phosphate + 2-Oxoglutarate <=> 3-(Imidazol-4-yl)-2-oxopropyl phosphate + L-Glutamate (R03243, EC 2.6.1.9). Catalysed by histidinol-phosphate aminotransferase: BLNIAS_00952.
(8) L-Histidinol phosphate <=> L-Histidinol. Reaction R03013. No gene is listed for this step.
(9) L-Histidinol <=> L-Histidinal. L-Histidinol + NAD+ <=> L-Histidinal + NADH + H+ (R03012, EC 1.1.1.23). Catalysed by histidinol dehydrogenase: BLNIAS_00950.
(10) L-Histidinal <=> L-Histidine. L-Histidinal + H2O + NAD+ <=> L-Histidine + NADH + H+ (R01163, EC 1.1.1.23). Catalysed by histidinol dehydrogenase: BLNIAS_00950.

C5 isoprenoid biosynthesis, non-mevalonate pathway (module M00096, partly present):
(1) D-Glyceraldehyde 3-phosphate + Pyruvate <=> 1-Deoxy-D-xylulose 5-phosphate. Pyruvate + D-Glyceraldehyde 3-phosphate <=> 1-Deoxy-D-xylulose 5-phosphate + CO2 (R05636, EC 2.2.1.7). Catalysed by 1-deoxy-D-xylulose-5-phosphate synthase: BLNIAS_02069.
(2) 1-Deoxy-D-xylulose 5-phosphate <=> 2-C-Methyl-D-erythritol 4-phosphate. 2-C-Methyl-D-erythritol 4-phosphate + NADP+ <=> 1-Deoxy-D-xylulose 5-phosphate + NADPH + H+ (R05688, EC 1.1.1.267). Catalysed by 1-deoxy-D-xylulose-5-phosphate reductoisomerase: BLNIAS_00860.
(3) 2-C-Methyl-D-erythritol 4-phosphate <=> 4-(Cytidine 5'-diphospho)-2-C-methyl-D-erythritol. 2-C-Methyl-D-erythritol 4-phosphate + CTP <=> 4-(Cytidine 5'-diphospho)-2-C-methyl-D-erythritol + Diphosphate (R05633, EC 2.7.7.60). Catalysed by 2-C-methyl-D-erythritol 4-phosphate cytidylyltransferase: BLNIAS_02388.
(4) 4-(Cytidine 5'-diphospho)-2-C-methyl-D-erythritol <=> 2-Phospho-4-(cytidine 5'-diphospho)-2-C-methyl-D-erythritol. 4-(Cytidine 5'-diphospho)-2-C-methyl-D-erythritol + ATP <=> 2-Phospho-4-(cytidine 5'-diphospho)-2-C-methyl-D-erythritol + ADP (R05634, EC 2.7.1.148). Catalysed by 4-diphosphocytidyl-2-C-methyl-D-erythritol kinase: BLNIAS_02869.
(5) 2-Phospho-4-(cytidine 5'-diphospho)-2-C-methyl-D-erythritol <=> 2-C-Methyl-D-erythritol 2,4-cyclodiphosphate. 2-Phospho-4-(cytidine 5'-diphospho)-2-C-methyl-D-erythritol <=> 2-C-Methyl-D-erythritol 2,4-cyclodiphosphate + CMP (R05637, EC 4.6.1.12). Catalysed by 2-C-methyl-D-erythritol 2,4-cyclodiphosphate synthase: ispF (BLNIAS_01863).
(6) 2-C-Methyl-D-erythritol 2,4-cyclodiphosphate <=> 1-Hydroxy-2-methyl-2-butenyl 4-diphosphate. 2-C-Methyl-D-erythritol 2,4-cyclodiphosphate + 2 Reduced ferredoxin <=> 1-Hydroxy-2-methyl-2-butenyl 4-diphosphate + H2O + 2 Oxidized ferredoxin (R08689, EC 1.17.7.1). Catalysed by (E)-4-hydroxy-3-methylbut-2-enyl-diphosphate synthase: BLNIAS_00862. Alternatively: 1-Hydroxy-2-methyl-2-butenyl 4-diphosphate + H2O + Oxidized flavodoxin <=> 2-C-Methyl-D-erythritol 2,4-cyclodiphosphate + Reduced flavodoxin (R10859, EC 1.17.7.3). Catalysed by (E)-4-hydroxy-3-methylbut-2-enyl-diphosphate synthase: BLNIAS_00862.
(7) 1-Hydroxy-2-methyl-2-butenyl 4-diphosphate <=> Isopentenyl diphosphate. 1-Hydroxy-2-methyl-2-butenyl 4-diphosphate + 2 Reduced ferredoxin + 2 H+ <=> Isopentenyl diphosphate + 2 Oxidized ferredoxin + H2O (R05884, EC 1.17.7.4). Catalysed by 4-hydroxy-3-methylbut-2-en-1-yl diphosphate reductase: BLNIAS_01050.
(8) Isopentenyl diphosphate <=> Dimethylallyl diphosphate. Reaction R01123. No gene is listed for this step.

Shikimate pathway, phosphoenolpyruvate + erythrose-4P => chorismate (module M00022, partly present):
(1) Phosphoenolpyruvate + D-Erythrose 4-phosphate <=> 2-Dehydro-3-deoxy-D-arabino-heptonate 7-phosphate. Phosphoenolpyruvate + D-Erythrose 4-phosphate + H2O <=> 2-Dehydro-3-deoxy-D-arabino-heptonate 7-phosphate + Orthophosphate (R01826, EC 2.5.1.54). Catalysed by 3-deoxy-7-phosphoheptulonate synthase: BLNIAS_02378, BLNIAS_02380.
(2) 2-Dehydro-3-deoxy-D-arabino-heptonate 7-phosphate <=> 3-Dehydroquinate. 2-Dehydro-3-deoxy-D-arabino-heptonate 7-phosphate <=> 3-Dehydroquinate + Orthophosphate (R03083, EC 4.2.3.4). Catalysed by shikimate kinase / 3-dehydroquinate synthase: BLNIAS_01662.
(3) 3-Dehydroquinate <=> 3-Dehydroshikimate. 3-Dehydroquinate <=> 3-Dehydroshikimate + H2O (R03084, EC 4.2.1.10). Catalysed by 3-dehydroquinate dehydratase II: BLNIAS_01661.
(4) 3-Dehydroshikimate <=> Shikimate. Reaction R02413. No gene is listed for this step.
(5) Shikimate <=> Shikimate 3-phosphate. ATP + Shikimate <=> ADP + Shikimate 3-phosphate (R02412, EC 2.7.1.71). Catalysed by shikimate kinase / 3-dehydroquinate synthase: BLNIAS_01662.
(6) Shikimate 3-phosphate <=> 5-O-(1-Carboxyvinyl)-3-phosphoshikimate. Phosphoenolpyruvate + Shikimate 3-phosphate <=> Orthophosphate + 5-O-(1-Carboxyvinyl)-3-phosphoshikimate (R03460, EC 2.5.1.19). Catalysed by 3-phosphoshikimate 1-carboxyvinyltransferase: BLNIAS_01822.
(7) 5-O-(1-Carboxyvinyl)-3-phosphoshikimate <=> Chorismate. 5-O-(1-Carboxyvinyl)-3-phosphoshikimate <=> Chorismate + Orthophosphate (R01714, EC 4.2.3.5). Catalysed by chorismate synthase: BLNIAS_01664.

Guanine ribonucleotide biosynthesis, IMP => GDP,GTP (module M00050, partly present):
(1) IMP <=> Xanthosine 5'-phosphate. IMP + NAD+ + H2O <=> Xanthosine 5'-phosphate + NADH + H+ (R01130, EC 1.1.1.205). Catalysed by IMP dehydrogenase: BLNIAS_00542, BLNIAS_01298.
(2) Xanthosine 5'-phosphate <=> GMP. ATP + Xanthosine 5'-phosphate + Ammonia <=> AMP + Diphosphate + GMP (R01230, EC 6.3.5.2). Catalysed by GMP synthase (glutamine-hydrolysing): BLNIAS_01800. Alternatively: ATP + Xanthosine 5'-phosphate + L-Glutamine + H2O <=> AMP + Diphosphate + GMP + L-Glutamate (R01231, EC 6.3.5.2). Catalysed by GMP synthase (glutamine-hydrolysing): BLNIAS_01800.
(3) GMP <=> GDP. ATP + GMP <=> ADP + GDP (R00332, EC 2.7.4.8). Catalysed by guanylate kinase: BLNIAS_00824.
(4) GDP <=> GTP. Reaction R00330. No gene is listed for this step.

Deoxyribonucleotide biosynthesis, ADP/GDP/CDP/UDP => dATP/dGTP/dCTP/dUTP (module M00053, partly present):
(1) ADP <=> dADP. dADP + Thioredoxin disulfide + H2O <=> Thioredoxin + ADP (R02017, EC 1.17.4.1). Catalysed by ribonucleoside-diphosphate reductase alpha chain: BLNIAS_02891; ribonucleoside-diphosphate reductase beta chain: BLNIAS_02893.
(2) dADP <=> dATP. Reaction R01137. No gene is listed for this step.
(3) New starting compound: GDP <=> dGDP. dGDP + Thioredoxin disulfide + H2O <=> GDP + Thioredoxin (R02019, EC 1.17.4.1). Catalysed by ribonucleoside-diphosphate reductase alpha chain: BLNIAS_02891; ribonucleoside-diphosphate reductase beta chain: BLNIAS_02893.
(4) dGDP <=> dGTP. Reaction R01857. No gene is listed for this step.
(5) New starting compound: CDP <=> dCDP. dCDP + Thioredoxin disulfide + H2O <=> Thioredoxin + CDP (R02024, EC 1.17.4.1). Catalysed by ribonucleoside-diphosphate reductase alpha chain: BLNIAS_02891; ribonucleoside-diphosphate reductase beta chain: BLNIAS_02893.
(6) dCDP <=> dCTP. Reaction R02326. No gene is listed for this step.
(7) New starting compound: UDP <=> dUDP. dUDP + Thioredoxin disulfide + H2O <=> Thioredoxin + UDP (R02018, EC 1.17.4.1). Catalysed by ribonucleoside-diphosphate reductase alpha chain: BLNIAS_02891; ribonucleoside-diphosphate reductase beta chain: BLNIAS_02893.
(8) dUDP <=> dUTP. Reaction R02331. No gene is listed for this step.

Fatty acid biosynthesis, initiation (module M00082, partly present):
(1) Acetyl-CoA <=> Malonyl-CoA. ATP + Acetyl-CoA + HCO3- <=> ADP + Orthophosphate + Malonyl-CoA (R00742, EC 6.4.1.2). Catalysed by acetyl-CoA/propionyl-CoA/long-chain acyl-CoA carboxylase, biotin carboxylase, biotin carboxyl carrier protein: BLNIAS_00201.
(2) Malonyl-CoA <=> Malonyl-[acyl-carrier protein]. Malonyl-CoA + Acyl-carrier protein <=> CoA + Malonyl-[acyl-carrier protein] (R01626, EC 2.3.1.-). Catalysed by fatty acid synthase, bacteria type: fabD.
(3) From the substrate of step 1: Acetyl-CoA <=> Acetyl-[acyl-carrier protein]. Acetyl-CoA + Acyl-carrier protein <=> CoA + Acetyl-[acyl-carrier protein] (R01624, EC 2.3.1.-). Catalysed by fatty acid synthase, bacteria type: fabD.
(4) Acetyl-[acyl-carrier protein] + Malonyl-[acyl-carrier protein] <=> Acetoacetyl-[acp]. Reaction R04355 (fabD), as in step 1 of module M00083.

Pyrimidine deoxyribonucleotide biosynthesis, UDP => dTTP (module M00938, partly present):
(1) UDP <=> dUDP. Reaction R02018 (BLNIAS_02891, BLNIAS_02893), as in step 7 of module M00053.
(2) dUDP <=> dUTP. Reaction R02331. No gene is listed for this step.
(3) dUTP <=> dUMP. dUTP + H2O <=> dUMP + Diphosphate (R02100, EC 3.6.1.23). Catalysed by dUTP diphosphatase: BLNIAS_01162.
(4) dUMP <=> dTMP. dUMP + 5,10-Methylenetetrahydrofolate <=> Dihydrofolate + dTMP (R02101, EC 2.1.1.45). Catalysed by thymidylate synthase: BLNIAS_00403.
(5) dTMP <=> dTDP. ATP + dTMP <=> ADP + dTDP (R02094, EC 2.7.4.9). Catalysed by dTMP kinase: BLNIAS_02590.
(6) dTDP <=> dTTP. Reaction R02093. No gene is listed for this step.

Phenylalanine biosynthesis, chorismate => phenylpyruvate => phenylalanine (module M00024, partly present):
(1) Chorismate <=> Prephenate (R01715, EC 5.4.99.5). Catalysed by chorismate mutase: BLNIAS_02465; chorismate mutase / prephenate dehydratase: BLNIAS_01081.
(2) Prephenate <=> Phenylpyruvate. Prephenate <=> Phenylpyruvate + H2O + CO2 (R01373, EC 4.2.1.51). Catalysed by chorismate mutase / prephenate dehydratase: BLNIAS_01081.
(3) Phenylpyruvate <=> L-Phenylalanine. L-Phenylalanine + 2-Oxoglutarate <=> Phenylpyruvate + L-Glutamate (R00694, EC 2.6.1.1, 2.6.1.9). Catalysed by aspartate aminotransferase: BLNIAS_00183; histidinol-phosphate aminotransferase: BLNIAS_00952; aspartate aminotransferase: BLNIAS_01525.

Tyrosine biosynthesis, chorismate => HPP => tyrosine (module M00025, partly present):
(1) Chorismate <=> Prephenate. Reaction R01715 (BLNIAS_02465, BLNIAS_01081), as in step 1 of module M00024.
(2) Prephenate <=> 3-(4-Hydroxyphenyl)pyruvate. Prephenate + NAD+ <=> 3-(4-Hydroxyphenyl)pyruvate + CO2 + NADH + H+ (R01728, EC 1.3.1.12). Catalysed by prephenate dehydrogenase: pdhA (BLNIAS_01084).
(3) 3-(4-Hydroxyphenyl)pyruvate <=> L-Tyrosine. L-Tyrosine + 2-Oxoglutarate <=> 3-(4-Hydroxyphenyl)pyruvate + L-Glutamate (R00734, EC 2.6.1.1, 2.6.1.9). Catalysed by aspartate aminotransferase: BLNIAS_00183; histidinol-phosphate aminotransferase: BLNIAS_00952; aspartate aminotransferase: BLNIAS_01525.

C10-C20 isoprenoid biosynthesis, bacteria (module M00364, partly present):
(1) Dimethylallyl diphosphate + Isopentenyl diphosphate <=> Geranyl diphosphate. Dimethylallyl diphosphate + Isopentenyl diphosphate <=> Diphosphate + Geranyl diphosphate (R01658, EC 2.5.1.1). Catalysed by geranylgeranyl diphosphate synthase, type I: BLNIAS_01147.
(2) Geranyl diphosphate + Isopentenyl diphosphate <=> trans,trans-Farnesyl diphosphate. Geranyl diphosphate + Isopentenyl diphosphate <=> Diphosphate + trans,trans-Farnesyl diphosphate (R02003, EC 2.5.1.10). Catalysed by geranylgeranyl diphosphate synthase, type I: BLNIAS_01147.
(3) trans,trans-Farnesyl diphosphate + Isopentenyl diphosphate <=> Geranylgeranyl diphosphate. trans,trans-Farnesyl diphosphate + Isopentenyl diphosphate <=> Diphosphate + Geranylgeranyl diphosphate (R02061, EC 2.5.1.29). Catalysed by geranylgeranyl diphosphate synthase, type I: BLNIAS_01147.

Adenine ribonucleotide biosynthesis, IMP => ADP,ATP (module M00049, partly present):
(1) IMP <=> N6-(1,2-Dicarboxyethyl)-AMP. GTP + IMP + L-Aspartate <=> GDP + Orthophosphate + N6-(1,2-Dicarboxyethyl)-AMP (R01135, EC 6.3.4.4). Catalysed by adenylosuccinate synthase: purA (BLNIAS_02697).
(2) N6-(1,2-Dicarboxyethyl)-AMP <=> AMP. N6-(1,2-Dicarboxyethyl)-AMP <=> Fumarate + AMP (R01083, EC 4.3.2.2). Catalysed by adenylosuccinate lyase: BLNIAS_00690.
(3) AMP <=> ADP. ATP + AMP <=> 2 ADP (R00127, EC 2.7.4.3). Catalysed by adenylate kinase: BLNIAS_00312.
(4) ADP <=> ATP. Reaction R00331. No gene is listed for this step.

Pyrimidine ribonucleotide biosynthesis, UMP => UDP/UTP,CDP/CTP (module M00052, partly present):
(1) UMP <=> UDP. ATP + UMP <=> ADP + UDP (R00158, EC 2.7.4.22). Catalysed by uridylate kinase: BLNIAS_01309.
(2) UDP <=> UTP. Reaction R00156. No gene is listed for this step.
(3) UTP <=> CTP. ATP + UTP + Ammonia <=> ADP + Orthophosphate + CTP (R00571, EC 6.3.4.2). Catalysed by CTP synthase: BLNIAS_01656. Alternatively: ATP + UTP + L-Glutamine + H2O <=> ADP + Orthophosphate + CTP + L-Glutamate (R00573, EC 6.3.4.2). Catalysed by CTP synthase: BLNIAS_01656.
(4) CTP <=> CDP. Reaction R00570. No gene is listed for this step.

Coenzyme A biosynthesis, pantothenate => CoA (module M00120, partly present):
(1) Pantothenate <=> D-4'-Phosphopantothenate. ATP + Pantothenate <=> ADP + D-4'-Phosphopantothenate (R03018, EC 2.7.1.33). Catalysed by type III pantothenate kinase: BLNIAS_02117.
(2) D-4'-Phosphopantothenate <=> (R)-4'-Phosphopantothenoyl-L-cysteine. Reaction R04230 or R04231. No gene is listed for this step.
(3) (R)-4'-Phosphopantothenoyl-L-cysteine <=> Pantetheine 4'-phosphate. Reaction R03269. No gene is listed for this step.
(4) Pantetheine 4'-phosphate <=> Dephospho-CoA. ATP + Pantetheine 4'-phosphate <=> Diphosphate + Dephospho-CoA (R03035, EC 2.7.7.3). Catalysed by pantetheine-phosphate adenylyltransferase: BLNIAS_02337.
(5) Dephospho-CoA <=> CoA. ATP + Dephospho-CoA <=> ADP + CoA (R00130, EC 2.7.1.24). Catalysed by dephospho-CoA kinase: BLNIAS_01851.

Isoleucine biosynthesis, pyruvate => 2-oxobutanoate (module M00535, partly present):
(1) Pyruvate <=> (R)-2-Methylmalate. Reaction R07399. No gene is listed for this step.
(2) (R)-2-Methylmalate <=> 2-Methylmaleate. (R)-2-Methylmalate <=> 2-Methylmaleate + H2O (R03896, EC 4.2.1.35). Catalysed by 3-isopropylmalate/(R)-2-methylmalate dehydratase large subunit: BLNIAS_00138; 3-isopropylmalate/(R)-2-methylmalate dehydratase small subunit: BLNIAS_00140.
(3) 2-Methylmaleate <=> D-erythro-3-Methylmalate. 2-Methylmaleate + H2O <=> D-erythro-3-Methylmalate (R03898, EC 4.2.1.35). Catalysed by 3-isopropylmalate/(R)-2-methylmalate dehydratase large subunit: BLNIAS_00138; 3-isopropylmalate/(R)-2-methylmalate dehydratase small subunit: BLNIAS_00140.
(4) D-erythro-3-Methylmalate <=> 2-Oxobutanoate. 2-Oxobutanoate + CO2 + NADH + H+ <=> D-erythro-3-Methylmalate + NAD+ (R00994, EC 1.1.1.85). Catalysed by 3-isopropylmalate dehydrogenase: BLNIAS_02213.

Trehalose biosynthesis, D-glucose-1P => trehalose (module M00565, partly present):
(1) D-Glucose 1-phosphate <=> ADP-glucose. ATP + D-Glucose 1-phosphate <=> Diphosphate + ADP-glucose (R00948, EC 2.7.7.27). Catalysed by glucose-1-phosphate adenylyltransferase: BLNIAS_01643.
(2) ADP-glucose <=> Amylose. Reaction R02421. No gene is listed for this step.
(3) Amylose <=> Starch (R02110, EC 2.4.1.18). Catalysed by 1,4-alpha-glucan branching enzyme: BLNIAS_01866.
(4) Starch <=> Maltodextrin. Starch + n H2O <=> (n+1) Maltodextrin (R11261, EC 3.2.1.68). Catalysed by isoamylase: BLNIAS_00269, BLNIAS_01837.
(5) Maltodextrin <=> 1-alpha-D-[(1->4)-alpha-D-Glucosyl](n-1)-alpha-D-glucopyranoside. Reaction R01824. No gene is listed for this step.
(6) 1-alpha-D-[(1->4)-alpha-D-Glucosyl](n-1)-alpha-D-glucopyranoside <=> alpha,alpha-Trehalose. Reaction R11256. No gene is listed for this step.

Cysteine biosynthesis, methionine => cysteine (module M00609, partly present):
(1) L-Methionine <=> S-Adenosyl-L-methionine. Reaction R00177 (metK), as in step 1 of module M00035.
(2) S-Adenosyl-L-methionine <=> S-Adenosyl-L-homocysteine. Reaction R10404. No gene is listed for this step.
(3) S-Adenosyl-L-homocysteine <=> S-Ribosyl-L-homocysteine. S-Adenosyl-L-homocysteine + H2O <=> S-Ribosyl-L-homocysteine + Adenine (R00194, EC 3.2.2.9). Catalysed by adenosylhomocysteine nucleosidase: BLNIAS_02377.
(4) S-Ribosyl-L-homocysteine <=> L-Homocysteine. S-Ribosyl-L-homocysteine <=> (S)-4,5-Dihydroxypentane-2,3-dione + L-Homocysteine (R01291, EC 4.4.1.21). Catalysed by S-ribosylhomocysteine lyase: BLNIAS_02105.
(5) L-Homocysteine <=> L-Cystathionine. Reaction R10305. No gene is listed for this step.
(6) L-Cystathionine <=> L-Cysteine. Reaction R01001. No gene is listed for this step.

Thiamine salvage pathway, HMP/HET => TMP (module M00899, partly present):
(1) 5-(2-Hydroxyethyl)-4-methylthiazole <=> 4-Methyl-5-(2-phosphooxyethyl)thiazole. ATP + 5-(2-Hydroxyethyl)-4-methylthiazole <=> ADP + 4-Methyl-5-(2-phosphooxyethyl)thiazole (R04448, EC 2.7.1.50). Catalysed by hydroxyethylthiazole kinase: BLNIAS_00892.
(2) New starting compound: 4-Amino-5-hydroxymethyl-2-methylpyrimidine <=> 4-Amino-2-methyl-5-(phosphooxymethyl)pyrimidine. ATP + 4-Amino-5-hydroxymethyl-2-methylpyrimidine <=> ADP + 4-Amino-2-methyl-5-(phosphooxymethyl)pyrimidine (R03471, EC 2.7.1.49). Catalysed by hydroxymethylpyrimidine/phosphomethylpyrimidine kinase: BLNIAS_00887.
(3) 4-Amino-2-methyl-5-(phosphooxymethyl)pyrimidine <=> 4-Amino-5-hydroxymethyl-2-methylpyrimidine diphosphate. ATP + 4-Amino-2-methyl-5-(phosphooxymethyl)pyrimidine <=> ADP + 4-Amino-5-hydroxymethyl-2-methylpyrimidine diphosphate (R04509, EC 2.7.4.7). Catalysed by hydroxymethylpyrimidine/phosphomethylpyrimidine kinase: BLNIAS_00887.
(4) 4-Amino-5-hydroxymethyl-2-methylpyrimidine diphosphate + 4-Methyl-5-(2-phosphooxyethyl)thiazole <=> Thiamin monophosphate. Reaction R03223. No gene is listed for this step.

Glycogen degradation, glycogen => glucose-6P (module M00855, partly present):
(1) Starch <=> D-Glucose 1-phosphate. Starch + Orthophosphate <=> Amylose + D-Glucose 1-phosphate (R02111, EC 2.4.1.1). Catalysed by glycogen phosphorylase: BLNIAS_02763; 4-alpha-glucanotransferase: malQ1 (BLNIAS_00265), BLNIAS_02655.
(2) D-Glucose 1-phosphate <=> D-Glucose 6-phosphate (R08639, EC 5.4.2.2). Catalysed by phosphoglucomutase: BLNIAS_00353.

Further reactions:
  Propanoyl-CoA <=> (S)-Methylmalonyl-CoA. ATP + Propanoyl-CoA + HCO3- <=> ADP + Orthophosphate + (S)-Methylmalonyl-CoA (R01859, EC 6.4.1.3). Catalysed by propionyl-CoA carboxylase beta subunit: BLNIAS_00204; acetyl-CoA/propionyl-CoA/long-chain acyl-CoA carboxylase, biotin carboxylase, biotin carboxyl carrier protein: BLNIAS_00201.
  Acetaldehyde <=> Acetyl-CoA. Acetaldehyde + CoA + NAD+ <=> Acetyl-CoA + NADH + H+ (R00228, EC 1.2.1.10). Catalysed by acetaldehyde dehydrogenase / alcohol dehydrogenase: BLNIAS_00281.
  Phosphoenolpyruvate <=> Oxaloacetate. Orthophosphate + Oxaloacetate <=> H2O + Phosphoenolpyruvate + CO2 (R00345, EC 4.1.1.31). Catalysed by phosphoenolpyruvate carboxylase: ppc (BLNIAS_02776).
